alpha-Linolenic acid metabolism - Helicobacter pylori India7
KEGG pathway hpn00592
Organism: Helicobacter pylori India7 (Prokaryotes > Bacteria > Campylobacterota > Helicobacter)
The steps and any description are KEGG's general ones. This genome's genes are matched to them by orthology.
Class: Metabolism > Lipid metabolism

[Reactions]
Phosphatidylcholine => (9Z,12Z,15Z)-Octadecatrienoic acid. Phosphatidylcholine + H2O <=> 1-Acyl-sn-glycero-3-phosphocholine + (9Z,12Z,15Z)-Octadecatrienoic acid (R07859, EC 3.1.1.4). Catalysed by phospholipase A1/A2: HPIN_04400.
Phosphatidylcholine => (9Z,12Z,15Z)-Octadecatrienoic acid. Phosphatidylcholine + H2O <=> 2-Acyl-sn-glycero-3-phosphocholine + (9Z,12Z,15Z)-Octadecatrienoic acid (R07860, EC 3.1.1.32). Catalysed by phospholipase A1/A2: HPIN_04400.
